Arginine and proline metabolism in an organism or community that the file does not name
Subsystem of iECW_1372 (pascalaldo/bigg_models_data), a genome-scale metabolic model of an organism or community that the file does not name. It holds 41 reactions and 41 genes.
The model file names no subsystems; reactions are grouped by the subsystem or pathway that their identifiers have in BiGG, VMH, KEGG or MetaCyc, so a group may be only a fragment of its pathway.

reaction | equation | compartment | EC | gene rule | PMID
acetylornithine deacetylase | N2-Acetyl-L-ornithine + H2O -> Acetate + Ornithine | cytosol | 3.5.1.14, 3.5.1.16 | ECW_m4313 | -
ornithine carbamoyltransferase | Carbamoyl phosphate + Ornithine <-> L-Citrulline + H+ + Phosphate | cytosol | 2.1.3.3 | ECW_m4614 | -
argininosuccinate synthase | L-Aspartate + ATP + L-Citrulline -> AMP + N(omega)-(L-Arginino)succinate + H+ + Diphosphate | cytosol | 6.3.4.5 | ECW_m3444 | -
argininosuccinate lyase | N(omega)-(L-Arginino)succinate <-> L-Arginine + Fumarate | cytosol | 4.3.2.1 | ECW_m4316 | -
arginine decarboxylase | L-Arginine + H+ -> Agmatine + CO2 | cytosol | 4.1.1.19 | ECW_m4477 | -
agmatinase | Agmatine + H2O -> Putrescine + Urea | cytosol | 3.5.3.11 | ECW_m3196 | -
Putrescine Transaminase | 2-Oxoglutarate + Putrescine -> 4-Aminobutanal + L-Glutamate | cytosol | 2.6.1.29, 2.6.1.82 | ECW_m3340 | -
Aminobutyraldehyde dehydrogenase | 4-Aminobutanal + H2O + Nicotinamide adenine dinucleotide -> 4-Aminobutanoate + 2 H+ + Nicotinamide adenine dinucleotide - reduced | cytosol | 1.2.1.-, 1.2.1.19, 1.2.1.3 | ECW_m1572 | -
4-aminobutyrate transaminase | 4-Aminobutanoate + 2-Oxoglutarate -> L-Glutamate + Succinic semialdehyde | cytosol | 2.6.1.19 | ECW_m2859 or ECW_m1398 | -
N-acetylglutamate synthase | Acetyl-CoA + L-Glutamate -> N-Acetyl-L-glutamate + Coenzyme A + H+ | cytosol | 2.3.1.1 | ECW_m3060 | -
acetylglutamate kinase | N-Acetyl-L-glutamate + ATP -> N-Acetyl-L-glutamyl 5-phosphate + ADP | cytosol | 2.7.2.8 | ECW_m4315 | -
N-acetyl-g-glutamyl-phosphate reductase | N-Acetyl-L-glutamate 5-semialdehyde + Nicotinamide adenine dinucleotide phosphate + Phosphate <-> N-Acetyl-L-glutamyl 5-phosphate + H+ + Nicotinamide adenine dinucleotide phosphate - reduced | cytosol | 1.2.1.38 | ECW_m4314 | -
acetylornithine transaminase | N2-Acetyl-L-ornithine + 2-Oxoglutarate <-> N-Acetyl-L-glutamate 5-semialdehyde + L-Glutamate | cytosol | 2.6.1.11 | ECW_m1917 or ECW_m3615 | -
N-acetylornithine deacetylase | N-Acetyl-L-glutamate 5-semialdehyde + H2O -> Acetate + L-Glutamate 5-semialdehyde | cytosol | - | ECW_m4313 | -
L-glutamate 5-semialdehyde dehydratase (spontaneous) | L-Glutamate 5-semialdehyde -> 1-Pyrroline-5-carboxylate + H2O + H+ | cytosol | - | none (spontaneous) | -
1-pyrroline-5-carboxylate dehydrogenase | 1-Pyrroline-5-carboxylate + 2 H2O + Nicotinamide adenine dinucleotide -> L-Glutamate + H+ + Nicotinamide adenine dinucleotide - reduced | cytosol | 1.2.1.88, 1.5.1.12 | ECW_m1124 | -
glutamate 5-kinase | ATP + L-Glutamate -> ADP + L-Glutamate 5-phosphate | cytosol | 2.7.2.11 | ECW_m0356 | -
glutamate-5-semialdehyde dehydrogenase | L-Glutamate 5-phosphate + H+ + Nicotinamide adenine dinucleotide phosphate - reduced -> L-Glutamate 5-semialdehyde + Nicotinamide adenine dinucleotide phosphate + Phosphate | cytosol | 1.2.1.41 | ECW_m0357 | -
2 keto 4 methylthiobutyrate transamination | 2-keto-4-methylthiobutyrate + L-Glutamate -> 2-Oxoglutarate + L-Methionine | cytosol | 2.6.1.5, 2.6.1.57 | ECW_m0889 | -
Succinylornithine transaminase | 2-Oxoglutarate + N2-Succinyl-L-ornithine -> L-Glutamate + N2-Succinyl-L-glutamate 5-semialdehyde | cytosol | 2.6.1.81 | ECW_m1917 | -
Succinylglutamic semialdehyde dehydrogenase | H2O + Nicotinamide adenine dinucleotide + N2-Succinyl-L-glutamate 5-semialdehyde -> 2 H+ + Nicotinamide adenine dinucleotide - reduced + N2-Succinyl-L-glutamate | cytosol | 1.2.1.71 | ECW_m1915 | -
Succinylglutamate desuccinylase | H2O + N2-Succinyl-L-glutamate -> L-Glutamate + Succinate | cytosol | 3.5.1.96 | ECW_m1913 | -
pyrroline-5-carboxylate reductase | 1-Pyrroline-5-carboxylate + 2 H+ + Nicotinamide adenine dinucleotide phosphate - reduced -> Nicotinamide adenine dinucleotide phosphate + L-Proline | cytosol | 1.5.1.2 | ECW_m0456 | -
Proline dehydrogenase | Flavin adenine dinucleotide oxidized + L-Proline -> 1-Pyrroline-5-carboxylate + Flavin adenine dinucleotide reduced + H+ | cytosol | 1.5.-.-, 1.5.99.8 | ECW_m1124 | -
gamma-hydroxybutyrate dehydrogenase (NADH) | H+ + Nicotinamide adenine dinucleotide - reduced + Succinic semialdehyde <-> gamma-hydroxybutyrate + Nicotinamide adenine dinucleotide | cytosol | 1.1.1.61 | ECW_m4186 | -
succinate-semialdehyde dehydrogenase (NAD) | H2O + Nicotinamide adenine dinucleotide + Succinic semialdehyde -> 2 H+ + Nicotinamide adenine dinucleotide - reduced + Succinate | cytosol | 1.2.1.16, 1.2.1.24 | ECW_m1654 | -
succinate-semialdehyde dehydrogenase (NADP) | H2O + Nicotinamide adenine dinucleotide phosphate + Succinic semialdehyde -> 2 H+ + Nicotinamide adenine dinucleotide phosphate - reduced + Succinate | cytosol | 1.2.1.16, 1.2.1.79 | ECW_m2858 or ECW_m1654 | -
spermidine synthase | S-Adenosylmethioninamine + Putrescine -> 5-Methylthioadenosine + H+ + Spermidine | cytosol | 2.5.1.16 | ECW_m0118 | -
methylthioadenosine nucleosidase | 5-Methylthioadenosine + H2O -> 5-Methylthio-D-ribose + Adenine | cytosol | 3.2.2.16, 3.2.2.9 | ECW_m0156 | -
Glutathionylspermidine synthetase | ATP + Reduced glutathione + Spermidine -> ADP + Glutathionylspermidine + H+ + Phosphate | cytosol | 6.3.1.8, 6.3.1.9 | ECW_m3262 | -
Glutathionylspermidine amidase | Glutathionylspermidine + H2O -> Reduced glutathione + Spermidine | cytosol | 3.5.1.-, 3.5.1.78 | ECW_m3262 | -
Spermidine acetyltransferase | Acetyl-CoA + Spermidine -> N1-Acetylspermidine + Coenzyme A + H+ | cytosol | 2.3.1.57 | ECW_m1749 | -
Spermidine acetyltransferase (N8) | Acetyl-CoA + Spermidine -> Coenzyme A + H+ + N8-Acetylspermidine | cytosol | 2.3.1.57, 2.6.1.29 | ECW_m1749 | -
Arginine succinyltransferase | L-Arginine + Succinyl-CoA -> Coenzyme A + H+ + N2-Succinyl-L-arginine | cytosol | 2.3.1.109 | ECW_m1916 | -
Succinylarginine dihydrolase | 2 H2O + 2 H+ + N2-Succinyl-L-arginine -> CO2 + 2 Ammonium + N2-Succinyl-L-ornithine | cytosol | 3.5.3.23 | ECW_m1914 | -
Ornithine Decarboxylase | H+ + Ornithine -> CO2 + Putrescine | cytosol | 4.1.1.17 | ECW_m3223 or ECW_m0743 | -
adenosylmethionine decarboxylase | S-Adenosyl-L-methionine + H+ -> S-Adenosylmethioninamine + CO2 | cytosol | 4.1.1.50 | ECW_m0117 | -
aminopropylcadaverine synthase | 1,5-Diaminopentane + S-Adenosylmethioninamine -> 5-Methylthioadenosine + H+ + N-3-aminopropyl-1,5-diaminopentane | cytosol | 2.5.1, 2.5.1.16 | ECW_m0118 | -
aminopeptidase (pro-gly) | H2O + L-Prolinylglycine -> Glycine + L-Proline | cytosol | - | ECW_m4620 or ECW_m0351 or ECW_m2749 or ECW_m1042 | -
arginine decarboxylase | L-Arginine + H+ -> Agmatine + CO2 | periplasm | 4.1.1.19 | ECW_m3198 | -
carbamoyl-phosphate synthase (glutamine-hydrolysing) | 2 ATP + L-Glutamine + H2O + Bicarbonate -> 2 ADP + Carbamoyl phosphate + L-Glutamate + 2 H+ + Phosphate | cytosol | 6.3.5.5 | ECW_m0031 and ECW_m0032 | -

Genes: ECW_m2859, ECW_m1398, ECW_m1572, ECW_m4315, ECW_m3060, ECW_m4313, ECW_m1917, ECW_m3615, ECW_m0117, ECW_m3196, ECW_m4314, ECW_m4620, ECW_m0351, ECW_m2749, ECW_m1042, ECW_m0118, ECW_m4477, ECW_m3198, ECW_m4316, ECW_m3444, ECW_m1916, ECW_m0031, ECW_m0032, ECW_m0357, ECW_m4186, ECW_m0356, ECW_m3262, ECW_m0156, ECW_m4614, ECW_m3223, ECW_m0743, ECW_m1124, ECW_m0456, ECW_m3340, ECW_m1914, ECW_m1913, ECW_m1915, ECW_m1749, ECW_m1654, ECW_m2858, ECW_m0889